# Degradation of aromatic compounds - Eulemur rufifrons (Bennett's brown lemur)
KEGG pathway eruf01220
Organism: Eulemur rufifrons (Bennett's brown lemur) (Eukaryotes > Animals > Mammals > Primates)
Derived from the reference map by orthology, which does not show that the pathway is active here.
Only part of this genome's gene assignments is listed here.
Class: Pathway map

## Reactions
* epsilon-Caprolactone => 6-Hydroxyhexanoic acid. epsilon-Caprolactone + H2O <=> 6-Hydroxyhexanoic acid (R03751, EC 3.1.1.17). Catalysed by gluconolactonase: RGN (138377961), 138378463.
* 6-Hydroxyhexanoic acid => Adipate semialdehyde. 6-Hydroxyhexanoic acid + NADP+ <=> Adipate semialdehyde + NADPH + H+ (R05231, EC 1.1.1.2). Catalysed by alcohol dehydrogenase (NADP+): AKR1A1 (138390609).
* 1-Hydroxymethylnaphthalene => 1-Naphthaldehyde. 1-Hydroxymethylnaphthalene + NAD+ <=> 1-Naphthaldehyde + NADH + H+ (R06917, EC 1.1.1.1). Catalysed by S-(hydroxymethyl)glutathione dehydrogenase / alcohol dehydrogenase: ADH5 (138393864).
* (2-Naphthyl)methanol => 2-Naphthaldehyde. (2-Naphthyl)methanol + NAD+ <=> 2-Naphthaldehyde + NADH + H+ (R06927, EC 1.1.1.1). Catalysed by S-(hydroxymethyl)glutathione dehydrogenase / alcohol dehydrogenase: ADH5.
